AGORA2 Klebsiella pneumoniae subsp pneumoniae KPNIH16: Purine synthesis
Organism: Klebsiella pneumoniae subsp pneumoniae KPNIH16
13 reactions and 14 genes.
Reactions are grouped by the subsystem they have in other AGORA2 strains.

1. adenylsuccinate lyase (ADSL1r), EC 4.3.2.2
   N6-(1,2-Dicarboxyethyl)-AMP <=> AMP + Fumarate  (cytoplasm)
   Genes: KPNIH16_RS10165 or WP_004150804.1 or KPNIH16_RS10165 or WP_004150804.1
   Rhea 16856; KEGG R01083; MetaNetX MNXR95493

2. adenylosuccinate lyase (ADSL2r), EC 4.3.2.2
   (S)-2-[5-Amino-1-(5-phospho-D-ribosyl)imidazole-4-carboxamido]succinate <=> 5-Amino-1-(5-Phospho-D-ribosyl)imidazole-4-carboxamide + Fumarate  (cytoplasm)
   Genes: WP_004150804.1 or KPNIH16_RS10165 or WP_004150804.1 or KPNIH16_RS10165
   MetaNetX MNXR95494

3. Phosphoribosylaminoimidazolecarboxamide Formyltransferase (AICART), EC 2.1.2.3
   10-Formyltetrahydrofolate + 5-Amino-1-(5-Phospho-D-ribosyl)imidazole-4-carboxamide <=> 5-Formamido-1-(5-phospho-D-ribosyl)imidazole-4-carboxamide + 5,6,7,8-Tetrahydrofolate  (cytoplasm)
   Genes: 1128950.3.4926_12.peg
   Rhea 22195; KEGG R04560; MetaNetX MNXR95639

4. IMP Cyclohydrolase (IMPC), EC 2.1.2.3, 3.5.4.10
   Water + IMP <=> 5-Formamido-1-(5-phospho-D-ribosyl)imidazole-4-carboxamide  (cytoplasm)
   Genes: 1128950.3.4926_12.peg
   Rhea 18448; KEGG R01127; MetaNetX MNXR100783

5. Glutamine Phosphoribosyldiphosphate Amidotransferase (GLUPRT), EC 2.4.2.14
   L-glutamine + Water + 5-Phospho-alpha-D-ribose 1-diphosphate => L-glutamate + Diphosphate + 5-Phospho-beta-D-ribosylamine  (cytoplasm)
   Genes: 1128950.3.204.peg
   Rhea 14908; KEGG R01072; MetaNetX MNXR100287

6. phosphoribosylglycinamide synthetase (PRAGS), EC 6.3.4.13
   ATP + Glycine + 5-Phospho-beta-D-ribosylamine => ADP + N1-(5-Phospho-D-ribosyl)glycinamide + proton + hydrogenphosphate  (cytoplasm)
   Genes: 1128950.3.4925.peg
   MetaNetX MNXR69784

7. phosphoribosylglycinamide formyltransferase, irreversible (GARFTi), EC 2.1.2.2
   10-Formyltetrahydrofolate + N1-(5-Phospho-D-ribosyl)glycinamide => N2-Formyl-N1-(5-phospho-D-ribosyl)glycinamide + proton + 5,6,7,8-Tetrahydrofolate  (cytoplasm)
   Genes: 1128950.3.2271_4.peg or 1128950.3.328_3.peg
   MetaNetX MNXR2551

8. Phosphoribosylformylglycinamidine Synthase (PRFGS), EC 6.3.5.3
   ATP + N2-Formyl-N1-(5-phospho-D-ribosyl)glycinamide + L-glutamine + Water => ADP + 2-(Formamido)-N1-(5-phospho-D-ribosyl)acetamidine + L-glutamate + proton + hydrogenphosphate  (cytoplasm)
   Genes: 1128950.3.4139_5_6.peg or 1128950.3.4139_5_6.peg
   MetaNetX MNXR103165

9. phosphoribosylaminoimidazole synthase (PRAIS), EC 6.3.3.1
   ATP + 2-(Formamido)-N1-(5-phospho-D-ribosyl)acetamidine => ADP + 5-amino-1-(5-phospho-D-ribosyl)imidazole + 2 proton + hydrogenphosphate  (cytoplasm)
   Genes: 1128950.3.327_8.peg
   MetaNetX MNXR103157

10. Phosphoribosylaminoimidazole carboxylase (AIRC4), EC 4.1.1.21
   5-amino-1-(5-phospho-D-ribosyl)imidazole + ATP + Bicarbonate => 5-amino-1-(5-phospho-D-ribosyl)imidazole-4-carboxylate + ADP + proton + hydrogenphosphate  (cytoplasm)
   Genes: 1128950.3.742_15.peg
   MetaNetX MNXR79878

11. phosphoribosylaminoimidazolesuccinocarboxamide synthase (PRASCSi), EC 6.3.2.6
   5-amino-1-(5-phospho-D-ribosyl)imidazole-4-carboxylate + L-aspartate + ATP => (S)-2-[5-Amino-1-(5-phospho-D-ribosyl)imidazole-4-carboxamido]succinate + ADP + proton + hydrogenphosphate  (cytoplasm)
   Genes: 1128950.3.312_10.peg
   MetaNetX MNXR103158

12. GAR transformylase-T (GART), EC 2.1.2.-
   ATP + Formate + N1-(5-Phospho-D-ribosyl)glycinamide => ADP + N2-Formyl-N1-(5-phospho-D-ribosyl)glycinamide + proton + hydrogenphosphate  (cytoplasm)
   Genes: WP_004151450.1 or KPNIH16_RS16535
   MetaNetX MNXR2552

13. Insosine Kinase (INSK), EC 2.7.1.73
   ATP + Inosine => ADP + proton + IMP  (cytoplasm)
   Genes: KPNIH16_RS23875
   Rhea 21143; KEGG R01131; MetaNetX MNXR100845

Genes: KPNIH16_RS10165, WP_004150804.1, 1128950.3.4926_12.peg, 1128950.3.742_15.peg, 1128950.3.2271_4.peg, 1128950.3.328_3.peg, WP_004151450.1, KPNIH16_RS16535, 1128950.3.204.peg, KPNIH16_RS23875, 1128950.3.4925.peg, 1128950.3.327_8.peg, 1128950.3.312_10.peg, 1128950.3.4139_5_6.peg